KBase model GCF_000196355.1: genome-scale metabolic model of Nitrosospira multiformis ATCC 25196

The model has 971 reactions, 946 metabolites and 594 genes. Metabolites by compartment: cytosol 876, extracellular space 70.
The model file names no subsystems; reactions are grouped by the subsystem or pathway that their identifiers have in BiGG, VMH, KEGG or MetaCyc, so a group may be only a fragment of its pathway.

Subsystems (reactions, genes):
- Reactions with no subsystem: 211, 172
- Exchange and demand reactions: 73, 0
- Glycerophospholipid metabolism: 54, 11
- Transport: 44, 26
- Purine metabolism: 38, 37
- Fatty acid biosynthesis: 28, 14
- Pyrimidine metabolism: 27, 24
- Porphyrin and chlorophyll metabolism: 22, 12
- Phenylalanine, tyrosine and tryptophan biosynthesis: 19, 18
- Fatty acid elongation: 18, 2
- Glycine, serine and threonine metabolism: 18, 22
- Lipopolysaccharide biosynthesis: 18, 5
- Glycolysis / Gluconeogenesis: 17, 20
- Transport, Inner Membrane: 17, 8
- Arginine and proline metabolism: 17, 13
- Alanine, aspartate and glutamate metabolism: 14, 16
- Ubiquinone and other terpenoid-quinone biosynthesis: 14, 12
- Folate biosynthesis: 13, 7
- Cysteine and methionine metabolism: 12, 15
- Terpenoid backbone biosynthesis: 12, 8
- Citrate cycle (TCA cycle): 11, 10
- Pantothenate and CoA biosynthesis: 11, 8
- Histidine metabolism: 10, 13
- Nicotinate and nicotinamide metabolism: 10, 11
- Amino sugar and nucleotide sugar metabolism: 10, 9
- Valine, leucine and isoleucine degradation: 10, 4
- Pentose phosphate pathway: 10, 11
- Lipopolysaccharide Biosynthesis / Recycling: 10, 0
- Riboflavin metabolism: 9, 5
- Lysine biosynthesis: 9, 7
- Glyoxylate and dicarboxylate metabolism: 9, 7
- Valine, leucine and isoleucine biosynthesis: 8, 6
- Peptidoglycan biosynthesis: 7, 4
- Oxidative Phosphorylation: 7, 14
- One carbon pool by folate: 7, 5
- Inorganic Ion Transport and Metabolism: 7, 12
- Streptomycin biosynthesis: 6, 8
- Vitamin B6 metabolism: 6, 5
- Thiamine metabolism: 6, 5
- Alternate Carbon Metabolism: 5, 6
- Fatty Acid Degradation: 5, 3
- Carbon fixation in photosynthetic organisms: 5, 8
- Propanoate metabolism: 5, 5
- Cofactor and Prosthetic Group Biosynthesis: 4, 7
- Pyruvate metabolism: 4, 4
- Galactose metabolism: 4, 5
- Glutathione metabolism: 3, 4
- Starch and sucrose metabolism: 3, 3
- Carotenoid biosynthesis: 3, 1
- D-Alanine metabolism: 3, 2
- beta-Alanine metabolism: 3, 2
- Fructose and mannose metabolism: 3, 3
- D-Glutamine and D-glutamate metabolism: 3, 3
- Biotin metabolism: 3, 3
- Cysteine Metabolism: 2, 3
- Methane metabolism: 2, 3
- Nitrogen metabolism: 2, 4
- Inositol phosphate metabolism: 2, 3
- Sulfur metabolism: 2, 1
- Pentose and glucuronate interconversions: 2, 2
- superpathway of chorismate metabolism: 2, 2
- Lysine degradation: 2, 1
- Citric Acid Cycle: 2, 4
- Lipid A-core biosynthesis (E. coli K-12): 2, 1
- Phenylalanine metabolism: 2, 3
- adenosylcobalamin biosynthesis II (aerobic): 2, 1
- aerobic respiration I (cytochrome c): 2, 6
- long-chain fatty acid activation: 2, 4
- Valine, leucine, and isoleucine metabolism: 2, 1
- Glycerolipid metabolism: 2, 3
- (aminomethyl)phosphonate degradation: 1, 2
- Taurine and hypotaurine metabolism: 1, 1
- Transport, Vacuolar: 1, 0
- Purine and Pyrimidine Biosynthesis: 1, 1
- Teichoic acid biosynthesis: 1, 1
- superpathway of phospholipid biosynthesis I (bacteria): 1, 2
- Peptidoglycan Metabolism: 1, 1
- superoxide radicals degradation: 1, 1
- Oxidoreduction of electron transfer metabolites: 1, 28
- rubber biosynthesis: 1, 1
- Lipids: 1, 1
- heterolactic fermentation: 1, 1
- ATP biosynthesis: 1, 5
- Butanoate metabolism: 1, 4
- ophiobolin F biosynthesis: 1, 1
- enterobacterial common antigen biosynthesis: 1, 1
- Quinone Biosynthesis: 1, 1
- pyruvate fermentation to hexanol (engineered): 1, 1
- Carbon fixation pathways in prokaryotes: 1, 4
- superpathway of cytosolic glycolysis (plants), pyruvate dehydrogenase and TCA cycle: 1, 3
- Nucleotide Metabolism: 1, 1
- superpathway of histidine, purine, and pyrimidine biosynthesis: 1, 1
- Transport, Outer Membrane Porin: 1, 2
- sedoheptulose bisphosphate bypass: 1, 1
- pentose phosphate pathway (oxidative branch) I: 1, 1
- Fatty acid activation: 1, 4
- Benzoate degradation: 1, 1
- L-leucine degradation I: 1, 0
- L-isoleucine degradation I: 1, 0
- Fatty acid synthesis: 1, 0
- Threonine and Lysine Metabolism: 1, 0
- superpathway of (Kdo)2-lipid A biosynthesis: 1, 0
- Transport, extracellular: 1, 0
- L-lysine biosynthesis I: 1, 0

Biomass reaction GramNegativeBiomass auto biomass: 35.5403 H2O + 40.1102 ATP + 0.00309647 NAD + 0.00309647 NADP + 0.00309647 CoA + 0.00309647 FAD + 0.00309647 Pyridoxal phosphate + 0.00309647 S-Adenosyl-L-methionine + 0.219088 L-Glutamate + 0.00309647 Heme + 0.00309647 Mn2+ + 0.50987 Glycine + 0.00309647 Zn2+ + 0.427934 L-Alanine + 0.135407 GTP + 0.285438 L-Lysine + 0.200831 L-Aspartate + 0.00309647 GSH + 0.00309647 Sulfate + 0.246697 L-Arginine + 0.0841036 CTP + 0.219088 L-Glutamine + 0.179456 L-Serine + 0.00309647 TPP + 0.00309647 Cu2+ + 0.127801 L-Methionine + 0.0908319 UTP + 0.00309647 Ca2+ + 0.0472019 L-Tryptophan + 0.154519 L-Phenylalanine + 0.120677 L-Tyrosine + 0.0761465 L-Cysteine + 0.00309647 Tetrahydrofolate + 0.00309647 Cl- + 0.375389 L-Leucine + 0.0147705 dATP + 0.00309647 Putrescine + 0.0792636 L-Histidine + 0.184355 L-Proline + 0.200831 L-Asparagine + 0.00309647 Co2+ + 0.352233 L-Valine + 0.211073 L-Threonine + 0.00309647 Calomide + 0.00309647 10-Formyltetrahydrofolate + 0.00309647 K+ + 0.00309647 Riboflavin + 0.0172696 dGTP + 0.00309647 Mg + 0.00309647 Spermidine + 0.241799 L-Isoleucine + 0.00309647 5-Methyltetrahydrofolate + 0.0172696 dCTP + 0.0147705 TTP + 0.00309647 Siroheme + 0.0250106 Bactoprenyl diphosphate + 0.00309647 Fe2+ + 0.00309647 fe3 + 0.00309647 ACP + 0.00309647 2-Demethylmenaquinone 8 + 0.0250106 core oligosaccharide lipid A + 0.00309647 Menaquinone 8 + 0.010648 phosphatidylethanolamine dioctadecanoyl + 0.010648 Phosphatidylglycerol dioctadecanoyl + 0.00309647 Ubiquinone-8 + 0.0250106 Peptidoglycan polymer (n subunits) + 0.010648 Diisoheptadecanoylphosphatidylethanolamine + 0.010648 Dianteisoheptadecanoylphosphatidylethanolamine + 0.010648 Diisoheptadecanoylphosphatidylglycerol + 0.010648 Dianteisoheptadecanoylphosphatidylglycerol + 0.010648 Stearoylcardiolipin (B. subtilis) + 0.010648 Isoheptadecanoylcardiolipin (B. subtilis) + 0.010648 Anteisoheptadecanoylcardiolipin (B. subtilis) + Protein biosynthesis + DNA replication + RNA transcription => 40 ADP + 39.9969 Phosphate + 0.484598 PPi + 40 H+ + 0.00309647 Dimethylbenzimidazole + 0.00309647 Cobinamide + Biomass + 0.00309647 apo-ACP + 0.0250106 Peptidoglycan polymer (n-1 subunits)